Metabolic pathways - Phyllobacterium sp. 628 (part 3 of 8)
KEGG pathway phyl01100
Organism: Phyllobacterium sp. 628 (Prokaryotes > Bacteria > Alphaproteobacteria > Phyllobacterium)
Derived from the reference map by orthology, which does not show that the pathway is active here.

## Polyamine biosynthesis, arginine => ornithine => putrescine (module M00134, complete in this genome)
1) L-Arginine <=> L-Ornithine. L-Arginine + H2O <=> L-Ornithine + Urea (R00551, EC 3.5.3.1). Catalysed by arginase: rocF (HB779_13160).
2) L-Ornithine <=> Putrescine. L-Ornithine <=> Putrescine + CO2 (R00670, EC 4.1.1.17). Catalysed by ornithine decarboxylase: HB779_18580, HB779_20155.

## Glutathione biosynthesis, glutamate => glutathione (module M00118, complete in this genome)
1) L-Glutamate <=> gamma-L-Glutamyl-L-cysteine. ATP + L-Glutamate + L-Cysteine <=> ADP + Orthophosphate + gamma-L-Glutamyl-L-cysteine (R00894, EC 6.3.2.2). Catalysed by glutamate---cysteine ligase: HB779_08620.
2) gamma-L-Glutamyl-L-cysteine <=> Glutathione. ATP + gamma-L-Glutamyl-L-cysteine + Glycine <=> ADP + Orthophosphate + Glutathione (R00497, EC 6.3.2.3). Catalysed by glutathione synthase: gshB (HB779_04720).

## CAM (Crassulacean acid metabolism), light (module M00169, complete in this genome)
1) (S)-Malate <=> Pyruvate + CO2. (S)-Malate + NADP+ <=> Pyruvate + CO2 + NADPH + H+ (R00216, EC 1.1.1.40). Catalysed by malate dehydrogenase (oxaloacetate-decarboxylating)(NADP+): HB779_16990.
2) Pyruvate <=> Phosphoenolpyruvate. ATP + Pyruvate + Orthophosphate <=> AMP + Phosphoenolpyruvate + Diphosphate (R00206, EC 2.7.9.1). Catalysed by pyruvate, orthophosphate dikinase: HB779_10195.

## Proline degradation, proline => glutamate (module M00970, complete in this genome)
1) L-Proline <=> (S)-1-Pyrroline-5-carboxylate. L-Proline + Quinone <=> (S)-1-Pyrroline-5-carboxylate + Hydroquinone (R01253, EC 1.5.5.2). Catalysed by RHH-type transcriptional regulator, proline utilization regulon repressor / proline dehydrogenase / delta 1-pyrroline-5-carboxylate dehydrogenase: putA (HB779_19535).
2) (S)-1-Pyrroline-5-carboxylate <=> L-Glutamate 5-semialdehyde. L-Glutamate 5-semialdehyde <=> (S)-1-Pyrroline-5-carboxylate + H2O (R03314). Non-enzymatic.
3) L-Glutamate 5-semialdehyde <=> L-Glutamate. L-Glutamate 5-semialdehyde + NADP+ + H2O <=> L-Glutamate + NADPH + H+ (R13148, EC 1.2.1.88). Catalysed by RHH-type transcriptional regulator, proline utilization regulon repressor / proline dehydrogenase / delta 1-pyrroline-5-carboxylate dehydrogenase: putA.

## UDP-GlcA/GalA biosynthesis, UDP-Glc => UDP-GlcA => UDP-GalA (module M00999, complete in this genome)
1) UDP-glucose <=> UDP-glucuronate. UDP-glucose + H2O + 2 NAD+ <=> UDP-glucuronate + 2 NADH + 2 H+ (R00286, EC 1.1.1.22). Catalysed by UDPglucose 6-dehydrogenase: HB779_18655.
2) UDP-glucuronate <=> UDP-D-galacturonate (R01385, EC 5.1.3.6). Catalysed by UDP-glucuronate 4-epimerase: HB779_10175.

## beta-Oxidation (module M00087, partly present)
1) Palmitoyl-CoA <=> trans-Hexadec-2-enoyl-CoA. Palmitoyl-CoA + FAD <=> trans-Hexadec-2-enoyl-CoA + FADH2 (R01279, EC 1.3.8.7, 1.3.8.8). Catalysed by acyl-CoA dehydrogenase: HB779_00185, HB779_00560, HB779_13110; long-chain-acyl-CoA dehydrogenase: HB779_07985.
2) trans-Hexadec-2-enoyl-CoA <=> (S)-3-Hydroxyhexadecanoyl-CoA. (S)-3-Hydroxyhexadecanoyl-CoA <=> trans-Hexadec-2-enoyl-CoA + H2O (R04738, EC 4.2.1.17). Catalysed by enoyl-CoA hydratase: HB779_07545; 3-hydroxyacyl-CoA dehydrogenase / enoyl-CoA hydratase / 3-hydroxybutyryl-CoA epimerase: HB779_07995.
3) (S)-3-Hydroxyhexadecanoyl-CoA <=> 3-Oxopalmitoyl-CoA. (S)-3-Hydroxyhexadecanoyl-CoA + NAD+ <=> 3-Oxopalmitoyl-CoA + NADH + H+ (R04737, EC 1.1.1.35). Catalysed by 3-hydroxyacyl-CoA dehydrogenase / enoyl-CoA hydratase / 3-hydroxybutyryl-CoA epimerase: HB779_07995.
4) 3-Oxopalmitoyl-CoA <=> Tetradecanoyl-CoA + Acetyl-CoA. Reaction R03991. No gene is listed for this step.
5) Tetradecanoyl-CoA <=> trans-Tetradec-2-enoyl-CoA. Tetradecanoyl-CoA + FAD <=> trans-Tetradec-2-enoyl-CoA + FADH2 (R03990, EC 1.3.8.7, 1.3.8.8). Catalysed by acyl-CoA dehydrogenase: HB779_00185, HB779_00560, HB779_13110; long-chain-acyl-CoA dehydrogenase: HB779_07985.
6) trans-Tetradec-2-enoyl-CoA <=> (S)-3-Hydroxytetradecanoyl-CoA. (S)-3-Hydroxytetradecanoyl-CoA <=> trans-Tetradec-2-enoyl-CoA + H2O (R04740, EC 4.2.1.17). Catalysed by enoyl-CoA hydratase: HB779_07545; 3-hydroxyacyl-CoA dehydrogenase / enoyl-CoA hydratase / 3-hydroxybutyryl-CoA epimerase: HB779_07995.
7) (S)-3-Hydroxytetradecanoyl-CoA <=> 3-Oxotetradecanoyl-CoA. (S)-3-Hydroxytetradecanoyl-CoA + NAD+ <=> 3-Oxotetradecanoyl-CoA + NADH (R04739, EC 1.1.1.35). Catalysed by 3-hydroxyacyl-CoA dehydrogenase / enoyl-CoA hydratase / 3-hydroxybutyryl-CoA epimerase: HB779_07995.
8) 3-Oxotetradecanoyl-CoA <=> Lauroyl-CoA + Acetyl-CoA. Reaction R03858. No gene is listed for this step.
9) Lauroyl-CoA <=> 2-trans-Dodecenoyl-CoA. Lauroyl-CoA + FAD <=> 2-trans-Dodecenoyl-CoA + FADH2 (R03857, EC 1.3.8.7, 1.3.8.8). Catalysed by acyl-CoA dehydrogenase: HB779_00185, HB779_00560, HB779_13110; long-chain-acyl-CoA dehydrogenase: HB779_07985.
10) 2-trans-Dodecenoyl-CoA <=> (S)-3-Hydroxydodecanoyl-CoA. (S)-3-Hydroxydodecanoyl-CoA <=> 2-trans-Dodecenoyl-CoA + H2O (R04170, EC 4.2.1.17). Catalysed by enoyl-CoA hydratase: HB779_07545; 3-hydroxyacyl-CoA dehydrogenase / enoyl-CoA hydratase / 3-hydroxybutyryl-CoA epimerase: HB779_07995.
11) (S)-3-Hydroxydodecanoyl-CoA <=> 3-Oxododecanoyl-CoA. (S)-3-Hydroxydodecanoyl-CoA + NAD+ <=> 3-Oxododecanoyl-CoA + NADH + H+ (R04741, EC 1.1.1.35). Catalysed by 3-hydroxyacyl-CoA dehydrogenase / enoyl-CoA hydratase / 3-hydroxybutyryl-CoA epimerase: HB779_07995.
12) 3-Oxododecanoyl-CoA <=> Decanoyl-CoA + Acetyl-CoA. Reaction R04742. No gene is listed for this step.
13) Decanoyl-CoA <=> trans-Dec-2-enoyl-CoA. Decanoyl-CoA + FAD <=> trans-Dec-2-enoyl-CoA + FADH2 (R04754, EC 1.3.8.7, 1.3.8.8). Catalysed by acyl-CoA dehydrogenase: HB779_00185, HB779_00560, HB779_13110; long-chain-acyl-CoA dehydrogenase: HB779_07985.
14) trans-Dec-2-enoyl-CoA <=> (S)-Hydroxydecanoyl-CoA. (S)-Hydroxydecanoyl-CoA <=> trans-Dec-2-enoyl-CoA + H2O (R04744, EC 4.2.1.17). Catalysed by enoyl-CoA hydratase: HB779_07545; 3-hydroxyacyl-CoA dehydrogenase / enoyl-CoA hydratase / 3-hydroxybutyryl-CoA epimerase: HB779_07995.
15) (S)-Hydroxydecanoyl-CoA <=> 3-Oxodecanoyl-CoA. Reaction R04743. No gene is listed for this step.
16) 3-Oxodecanoyl-CoA <=> Octanoyl-CoA + Acetyl-CoA. Reaction R03778. No gene is listed for this step.
17) Octanoyl-CoA <=> trans-Oct-2-enoyl-CoA. Octanoyl-CoA + FAD <=> trans-Oct-2-enoyl-CoA + FADH2 (R03777, EC 1.3.8.7, 1.3.8.8). Catalysed by acyl-CoA dehydrogenase: HB779_00185, HB779_00560, HB779_13110; long-chain-acyl-CoA dehydrogenase: HB779_07985.
18) trans-Oct-2-enoyl-CoA <=> (S)-3-Hydroxyoctanoyl-CoA. (S)-3-Hydroxyoctanoyl-CoA <=> trans-Oct-2-enoyl-CoA + H2O (R04746, EC 4.2.1.17). Catalysed by enoyl-CoA hydratase: HB779_07545; 3-hydroxyacyl-CoA dehydrogenase / enoyl-CoA hydratase / 3-hydroxybutyryl-CoA epimerase: HB779_07995.
19) (S)-3-Hydroxyoctanoyl-CoA <=> 3-Oxooctanoyl-CoA. (S)-3-Hydroxyoctanoyl-CoA + NAD+ <=> 3-Oxooctanoyl-CoA + NADH + H+ (R04745, EC 1.1.1.35). Catalysed by 3-hydroxyacyl-CoA dehydrogenase / enoyl-CoA hydratase / 3-hydroxybutyryl-CoA epimerase: HB779_07995.
20) 3-Oxooctanoyl-CoA <=> Hexanoyl-CoA + Acetyl-CoA. Reaction R04747. No gene is listed for this step.
21) Hexanoyl-CoA <=> trans-Hex-2-enoyl-CoA. Hexanoyl-CoA + FAD <=> trans-Hex-2-enoyl-CoA + FADH2 (R04751, EC 1.3.8.7, 1.3.8.8). Catalysed by acyl-CoA dehydrogenase: HB779_00185, HB779_00560, HB779_13110; long-chain-acyl-CoA dehydrogenase: HB779_07985.
22) trans-Hex-2-enoyl-CoA <=> (S)-Hydroxyhexanoyl-CoA. (S)-Hydroxyhexanoyl-CoA <=> trans-Hex-2-enoyl-CoA + H2O (R04749, EC 4.2.1.17). Catalysed by enoyl-CoA hydratase: HB779_07545; 3-hydroxyacyl-CoA dehydrogenase / enoyl-CoA hydratase / 3-hydroxybutyryl-CoA epimerase: HB779_07995.
23) (S)-Hydroxyhexanoyl-CoA <=> 3-Oxohexanoyl-CoA. (S)-Hydroxyhexanoyl-CoA + NAD+ <=> 3-Oxohexanoyl-CoA + NADH + H+ (R04748, EC 1.1.1.35). Catalysed by 3-hydroxyacyl-CoA dehydrogenase / enoyl-CoA hydratase / 3-hydroxybutyryl-CoA epimerase: HB779_07995.
24) 3-Oxohexanoyl-CoA <=> Butanoyl-CoA + Acetyl-CoA. Acetyl-CoA + Butanoyl-CoA <=> CoA + 3-Oxohexanoyl-CoA (R01177, EC 2.3.1.9). Catalysed by acetyl-CoA C-acetyltransferase: HB779_02905, HB779_07990, HB779_10650.
25) Butanoyl-CoA <=> Crotonoyl-CoA. Butanoyl-CoA + FAD <=> FADH2 + Crotonoyl-CoA (R01175, EC 1.3.8.7). Catalysed by acyl-CoA dehydrogenase: HB779_00185, HB779_00560, HB779_13110.
26) Crotonoyl-CoA <=> (S)-3-Hydroxybutanoyl-CoA. (S)-3-Hydroxybutanoyl-CoA <=> Crotonoyl-CoA + H2O (R03026, EC 4.2.1.150, 4.2.1.17). Catalysed by enoyl-CoA hydratase: HB779_07545; short-chain-enoyl-CoA hydratase: HB779_05545; 3-hydroxyacyl-CoA dehydrogenase / enoyl-CoA hydratase / 3-hydroxybutyryl-CoA epimerase: HB779_07995.
27) (S)-3-Hydroxybutanoyl-CoA <=> Acetoacetyl-CoA. (S)-3-Hydroxybutanoyl-CoA + NAD+ <=> Acetoacetyl-CoA + NADH + H+ (R01975, EC 1.1.1.35). Catalysed by 3-hydroxyacyl-CoA dehydrogenase / enoyl-CoA hydratase / 3-hydroxybutyryl-CoA epimerase: HB779_07995.
28) Acetoacetyl-CoA <=> Acetyl-CoA. 2 Acetyl-CoA <=> CoA + Acetoacetyl-CoA (R00238, EC 2.3.1.9). Catalysed by acetyl-CoA C-acetyltransferase: HB779_02905, HB779_07990, HB779_10650.

## Reductive pentose phosphate cycle (Calvin cycle) (module M00165, partly present)
1) CO2 + D-Ribulose 1,5-bisphosphate <=> 3-Phospho-D-glycerate. Reaction R00024. No gene is listed for this step.
2) 3-Phospho-D-glycerate <=> 3-Phospho-D-glyceroyl phosphate. Reaction R01512 (HB779_02810), as in step 7 of module M00001.
3) 3-Phospho-D-glyceroyl phosphate <=> D-Glyceraldehyde 3-phosphate. Reaction R01061 (gap), as in step 6 of module M00001.
4) D-Glyceraldehyde 3-phosphate <=> Glycerone phosphate. Reaction R01015 (HB779_13555), as in step 5 of module M00001.
5) D-Glyceraldehyde 3-phosphate + Glycerone phosphate <=> D-Fructose 1,6-bisphosphate. Reaction R01068 (HB779_02805), as in step 4 of module M00001.
6) D-Fructose 1,6-bisphosphate <=> D-Fructose 6-phosphate. Reaction R00762 (glpX), as in step 8 of module M00003.
7) D-Fructose 6-phosphate + D-Glyceraldehyde 3-phosphate <=> D-Erythrose 4-phosphate + D-Xylulose 5-phosphate. Reaction R01067 (tkt), as in step 8 of module M00004.
8) D-Erythrose 4-phosphate + Glycerone phosphate <=> Sedoheptulose 1,7-bisphosphate. Sedoheptulose 1,7-bisphosphate <=> Glycerone phosphate + D-Erythrose 4-phosphate (R01829, EC 4.1.2.13). Catalysed by fructose-bisphosphate aldolase, class I: HB779_02805.
9) From the product of step 7: D-Erythrose 4-phosphate + D-Fructose 6-phosphate <=> Sedoheptulose 7-phosphate + D-Glyceraldehyde 3-phosphate. Reaction R08575 (fsa), as in step 7 of module M00004.
10) From the product of step 8: Sedoheptulose 1,7-bisphosphate <=> Sedoheptulose 7-phosphate. Sedoheptulose 1,7-bisphosphate + H2O <=> Sedoheptulose 7-phosphate + Orthophosphate (R01845, EC 3.1.3.11, 3.1.3.37). Catalysed by fructose-1,6-bisphosphatase II / sedoheptulose-1,7-bisphosphatase: glpX.
11) Sedoheptulose 7-phosphate + D-Glyceraldehyde 3-phosphate <=> D-Ribose 5-phosphate + D-Xylulose 5-phosphate. Reaction R01641 (tkt), as in step 6 of module M00004.
12) D-Ribose 5-phosphate <=> D-Ribulose 5-phosphate. Reaction R01056 (rpiA), as in step 5 of module M00004.
13) From the product of step 11: D-Xylulose 5-phosphate <=> D-Ribulose 5-phosphate. Reaction R01529 (HB779_16640), as in step 4 of module M00004.
14) D-Ribulose 5-phosphate <=> D-Ribulose 1,5-bisphosphate. Reaction R01523. No gene is listed for this step.

## Cobalamin biosynthesis, anaerobic, uroporphyrinogen III => sirohydrochlorin => cobyrinate a,c-diamide (module M00924, partly present)
1) Uroporphyrinogen III <=> Precorrin 2. 2 S-Adenosyl-L-methionine + Uroporphyrinogen III <=> 2 S-Adenosyl-L-homocysteine + Precorrin 2 (R03194, EC 2.1.1.107). Catalysed by uroporphyrin-III C-methyltransferase / precorrin-2 dehydrogenase / sirohydrochlorin ferrochelatase: HB779_00090, cobA (HB779_05090).
2) Precorrin 2 <=> Sirohydrochlorin. Precorrin 2 + NAD+ <=> Sirohydrochlorin + NADH + H+ (R03947, EC 1.3.1.76). Catalysed by uroporphyrin-III C-methyltransferase / precorrin-2 dehydrogenase / sirohydrochlorin ferrochelatase: HB779_00090, cobA.
3) Sirohydrochlorin <=> Cobalt-sirohydrochlorin. Reaction R05807. No gene is listed for this step.
4) Cobalt-sirohydrochlorin <=> Cobalt-factor III. Cobalt-sirohydrochlorin + S-Adenosyl-L-methionine <=> Cobalt-factor III + S-Adenosyl-L-homocysteine (R05808, EC 2.1.1.151). Catalysed by precorrin-2/cobalt-factor-2 C20-methyltransferase: HB779_02250.
5) Cobalt-factor III <=> Cobalt-precorrin 4. S-Adenosyl-L-methionine + Cobalt-factor III + Reduced acceptor <=> S-Adenosyl-L-homocysteine + Cobalt-precorrin 4 + Acceptor (R11580, EC 2.1.1.272). Catalysed by precorrin-3B C17-methyltransferase / cobalt-factor III methyltransferase: HB779_17730; cobalt-precorrin 5A hydrolase / cobalt-factor III methyltransferase / precorrin-3B C17-methyltransferase: cobJ (HB779_02255).
6) Cobalt-precorrin 4 <=> Cobalt-precorrin 5A. Cobalt-precorrin 4 + S-Adenosyl-L-methionine <=> Cobalt-precorrin 5A + S-Adenosyl-L-homocysteine (R05810, EC 2.1.1.271). Catalysed by precorrin-4/cobalt-precorrin-4 C11-methyltransferase: cobM (HB779_17725).
7) Cobalt-precorrin 5A <=> Cobalt-precorrin 5B. Cobalt-precorrin 5A + H2O <=> Cobalt-precorrin 5B + Acetaldehyde (R07772, EC 3.7.1.12). Catalysed by cobalt-precorrin 5A hydrolase / cobalt-factor III methyltransferase / precorrin-3B C17-methyltransferase: cobJ.
8) Cobalt-precorrin 5B <=> Cobalt-precorrin 6. Cobalt-precorrin 5B + S-Adenosyl-L-methionine <=> Cobalt-precorrin 6 + S-Adenosyl-L-homocysteine (R07773, EC 2.1.1.195). Catalysed by cobalt-precorrin-5B (C1)-methyltransferase: HB779_17715.
9) Cobalt-precorrin 6 <=> Cobalt-dihydro-precorrin 6. Cobalt-precorrin 6 + NADH + H+ <=> Cobalt-dihydro-precorrin 6 + NAD+ (R05812, EC 1.3.1.106). Catalysed by precorrin-6A/cobalt-precorrin-6A reductase: HB779_17720.
10) Cobalt-dihydro-precorrin 6 <=> Cobalt-precorrin 7. Cobalt-dihydro-precorrin 6 + S-Adenosyl-L-methionine <=> Cobalt-precorrin 7 + S-Adenosyl-L-homocysteine + CO2 (R07774, EC 2.1.1.196). Catalysed by precorrin-6B C5,15-methyltransferase / cobalt-precorrin-6B C5,C15-methyltransferase: cbiE (HB779_02235).
11) Cobalt-precorrin 7 <=> Cobalt-precorrin 8. Cobalt-precorrin 7 + S-Adenosyl-L-methionine <=> Cobalt-precorrin 8 + S-Adenosyl-L-homocysteine (R07775, EC 2.1.1.289). Catalysed by precorrin-6B C5,15-methyltransferase / cobalt-precorrin-6B C5,C15-methyltransferase: cbiE.
12) Cobalt-precorrin 8 <=> Cobyrinate (R05814, EC 5.4.99.60). Catalysed by precorrin-8X/cobalt-precorrin-8 methylmutase: HB779_02245.
13) Cobyrinate <=> Cob(II)yrinate a,c diamide. Cobyrinate + 2 L-Glutamine + 2 ATP + 2 H2O <=> Cob(II)yrinate a,c diamide + 2 L-Glutamate + 2 ADP + 2 Orthophosphate (R05815, EC 6.3.5.11). Catalysed by cobyrinic acid a,c-diamide synthase: HB779_17705.

## Cobalamin biosynthesis, aerobic, uroporphyrinogen III => precorrin 2 => cobyrinate a,c-diamide (module M00925, partly present)
1) Uroporphyrinogen III <=> Precorrin 2. Reaction R03194 (HB779_00090, cobA), as in step 1 of module M00924.
2) Precorrin 2 <=> Precorrin 3A. S-Adenosyl-L-methionine + Precorrin 2 <=> S-Adenosyl-L-homocysteine + Precorrin 3A + H+ (R03948, EC 2.1.1.130). Catalysed by precorrin-2/cobalt-factor-2 C20-methyltransferase: HB779_02250.
3) Precorrin 3A <=> Precorrin 3B. Precorrin 3A + Oxygen + NADH + H+ <=> Precorrin 3B + NAD+ + H2O (R05217, EC 1.14.13.83). Catalysed by precorrin-3B synthase: cobG (HB779_02240).
4) Precorrin 3B <=> Precorrin 4. S-Adenosyl-L-methionine + Precorrin 3B <=> S-Adenosyl-L-homocysteine + Precorrin 4 (R05180, EC 2.1.1.131). Catalysed by precorrin-3B C17-methyltransferase / cobalt-factor III methyltransferase: HB779_17730; cobalt-precorrin 5A hydrolase / cobalt-factor III methyltransferase / precorrin-3B C17-methyltransferase: cobJ.
5) Precorrin 4 <=> Precorrin 5. S-Adenosyl-L-methionine + Precorrin 4 <=> S-Adenosyl-L-homocysteine + Precorrin 5 (R05181, EC 2.1.1.133). Catalysed by precorrin-4/cobalt-precorrin-4 C11-methyltransferase: cobM.
6) Precorrin 5 <=> Precorrin 6X. Precorrin 6X + Acetate + S-Adenosyl-L-homocysteine <=> Precorrin 5 + S-Adenosyl-L-methionine + H2O (R05219, EC 2.1.1.152). Catalysed by precorrin-6A synthase: HB779_23550.
7) Precorrin 6X <=> Precorrin 6Y. Precorrin 6Y + NADP+ <=> Precorrin 6X + NADPH + H+ (R05150, EC 1.3.1.54). Catalysed by precorrin-6A/cobalt-precorrin-6A reductase: HB779_17720.
8) Precorrin 6Y <=> Precorrin 8X. 2 S-Adenosyl-L-methionine + Precorrin 6Y <=> 2 S-Adenosyl-L-homocysteine + Precorrin 8X + CO2 (R05149, EC 2.1.1.132). Catalysed by precorrin-6B C5,15-methyltransferase / cobalt-precorrin-6B C5,C15-methyltransferase: cbiE.
9) Precorrin 8X <=> Hydrogenobyrinate (R05177, EC 5.4.99.61). Catalysed by precorrin-8X/cobalt-precorrin-8 methylmutase: HB779_02245.
10) Hydrogenobyrinate <=> Hydrogenobyrinate a,c diamide. Hydrogenobyrinate + 2 L-Glutamine + 2 ATP + 2 H2O <=> Hydrogenobyrinate a,c diamide + 2 Orthophosphate + 2 L-Glutamate + 2 ADP (R05224, EC 6.3.5.9). Catalysed by cobyrinic acid a,c-diamide synthase: HB779_17705.
11) Hydrogenobyrinate a,c diamide <=> Cob(II)yrinate a,c diamide. Hydrogenobyrinate a,c diamide + Cobalt ion + ATP + H2O <=> Cob(II)yrinate a,c diamide + Orthophosphate + ADP + H+ (R05227, EC 6.6.1.2). Catalysed by cobaltochelatase CobN: cobN (HB779_17755); cobaltochelatase CobS: cobS (HB779_01845).

## Tetrahydrofolate biosynthesis, GTP => THF (module M00126, partly present)
1) GTP <=> Formamidopyrimidine nucleoside triphosphate. Reaction R00428 (folE), as in step 1 of module M00988.
2) Formamidopyrimidine nucleoside triphosphate <=> 2,5-Diaminopyrimidine nucleoside triphosphate. Reaction R05046 (folE), as in step 2 of module M00988.
3) 2,5-Diaminopyrimidine nucleoside triphosphate <=> 2,5-Diamino-6-(5'-triphosphoryl-3',4'-trihydroxy-2'-oxopentyl)-amino-4-oxopyrimidine. Reaction R05048 (folE), as in step 3 of module M00988.
4) 2,5-Diamino-6-(5'-triphosphoryl-3',4'-trihydroxy-2'-oxopentyl)-amino-4-oxopyrimidine <=> 7,8-Dihydroneopterin 3'-triphosphate. Reaction R04639 (folE), as in step 4 of module M00988.
5) 7,8-Dihydroneopterin 3'-triphosphate <=> Dihydroneopterin phosphate. Reaction R04638. No gene is listed for this step.
6) Dihydroneopterin phosphate <=> 7,8-Dihydroneopterin. Reaction R04621. No gene is listed for this step.
7) 7,8-Dihydroneopterin <=> 6-(Hydroxymethyl)-7,8-dihydropterin. Reaction R03504. No gene is listed for this step.
8) 6-(Hydroxymethyl)-7,8-dihydropterin <=> 6-Hydroxymethyl-7,8-dihydropterin diphosphate. ATP + 6-(Hydroxymethyl)-7,8-dihydropterin <=> AMP + 6-Hydroxymethyl-7,8-dihydropterin diphosphate (R03503, EC 2.7.6.3). Catalysed by 2-amino-4-hydroxy-6-hydroxymethyldihydropteridine diphosphokinase: folK (HB779_16895).
9) From the product of step 7: 6-(Hydroxymethyl)-7,8-dihydropterin <=> Dihydropteroate. 6-(Hydroxymethyl)-7,8-dihydropterin + 4-Aminobenzoate <=> Dihydropteroate + H2O (R03066, EC 2.5.1.15). Catalysed by dihydropteroate synthase: folP (HB779_16900).
10) From the product of step 8: 6-Hydroxymethyl-7,8-dihydropterin diphosphate <=> Dihydropteroate. 6-Hydroxymethyl-7,8-dihydropterin diphosphate + 4-Aminobenzoate <=> Diphosphate + Dihydropteroate (R03067, EC 2.5.1.15). Catalysed by dihydropteroate synthase: folP.
11) Dihydropteroate <=> Dihydrofolate. ATP + Dihydropteroate + L-Glutamate <=> ADP + Orthophosphate + Dihydrofolate (R02237, EC 6.3.2.12, 6.3.2.17). Catalysed by dihydrofolate synthase / folylpolyglutamate synthase: HB779_04515.
12) Dihydrofolate <=> Tetrahydrofolate. Tetrahydrofolate + NAD+ <=> Dihydrofolate + NADH + H+ (R00936, EC 1.5.1.3). Catalysed by dihydrofolate reductase: HB779_18230. Alternatively: Tetrahydrofolate + NADP+ <=> Dihydrofolate + NADPH + H+ (R00939, EC 1.5.1.3). Catalysed by dihydrofolate reductase: HB779_18230.

## KDO2-lipid A biosynthesis, Raetz pathway, LpxL-LpxM type (module M00060, partly present)
1) UDP-N-acetyl-alpha-D-glucosamine <=> UDP-3-O-(3-hydroxytetradecanoyl)-N-acetylglucosamine. (3R)-3-Hydroxytetradecanoyl-[acyl-carrier protein] + UDP-N-acetyl-alpha-D-glucosamine <=> Acyl-carrier protein + UDP-3-O-(3-hydroxytetradecanoyl)-N-acetylglucosamine (R04567, EC 2.3.1.129). Catalysed by UDP-N-acetylglucosamine acyltransferase: lpxA (HB779_13350).
2) UDP-3-O-(3-hydroxytetradecanoyl)-N-acetylglucosamine <=> UDP-3-O-(3-hydroxytetradecanoyl)-D-glucosamine. UDP-3-O-(3-hydroxytetradecanoyl)-N-acetylglucosamine + H2O <=> UDP-3-O-(3-hydroxytetradecanoyl)-D-glucosamine + Acetate (R04587, EC 3.5.1.108). Catalysed by UDP-3-O-[3-hydroxymyristoyl] N-acetylglucosamine deacetylase: HB779_18420.
3) UDP-3-O-(3-hydroxytetradecanoyl)-D-glucosamine <=> UDP-2,3-bis(3-hydroxytetradecanoyl)glucosamine. UDP-3-O-(3-hydroxytetradecanoyl)-D-glucosamine + (3R)-3-Hydroxytetradecanoyl-[acyl-carrier protein] <=> UDP-2,3-bis(3-hydroxytetradecanoyl)glucosamine + Acyl-carrier protein (R04550, EC 2.3.1.191). Catalysed by UDP-3-O-[3-hydroxymyristoyl] glucosamine N-acyltransferase: lpxD (HB779_13340).
4) UDP-2,3-bis(3-hydroxytetradecanoyl)glucosamine <=> Lipid X. UDP-2,3-bis(3-hydroxytetradecanoyl)glucosamine + H2O <=> UMP + Lipid X (R04549, EC 3.6.1.54). Catalysed by UDP-2,3-diacylglucosamine hydrolase: lpxI (HB779_13355).
5) UDP-2,3-bis(3-hydroxytetradecanoyl)glucosamine + Lipid X <=> Lipid A disaccharide. UDP-2,3-bis(3-hydroxytetradecanoyl)glucosamine + Lipid X <=> UDP + Lipid A disaccharide (R04606, EC 2.4.1.182). Catalysed by lipid-A-disaccharide synthase: lpxB (HB779_13360).
6) Lipid A disaccharide <=> 2,3,2'3'-Tetrakis(3-hydroxytetradecanoyl)-D-glucosaminyl-1,6-beta-D-glucosamine 1,4'-bisphosphate. ATP + Lipid A disaccharide <=> ADP + 2,3,2'3'-Tetrakis(3-hydroxytetradecanoyl)-D-glucosaminyl-1,6-beta-D-glucosamine 1,4'-bisphosphate (R04657, EC 2.7.1.130). Catalysed by tetraacyldisaccharide 4'-kinase: HB779_08900.
7) 2,3,2'3'-Tetrakis(3-hydroxytetradecanoyl)-D-glucosaminyl-1,6-beta-D-glucosamine 1,4'-bisphosphate <=> 3-Deoxy-D-manno-octulosonyl-lipid IV(A). 2,3,2'3'-Tetrakis(3-hydroxytetradecanoyl)-D-glucosaminyl-1,6-beta-D-glucosamine 1,4'-bisphosphate + CMP-3-deoxy-D-manno-octulosonate <=> 3-Deoxy-D-manno-octulosonyl-lipid IV(A) + CMP (R04658, EC 2.4.99.12). Catalysed by 3-deoxy-D-manno-octulosonic-acid transferase: HB779_08895.
8) 3-Deoxy-D-manno-octulosonyl-lipid IV(A) <=> KDO2-lipid IVA. 3-Deoxy-D-manno-octulosonyl-lipid IV(A) + CMP-3-deoxy-D-manno-octulosonate <=> KDO2-lipid IVA + CMP (R05074, EC 2.4.99.13). Catalysed by 3-deoxy-D-manno-octulosonic-acid transferase: HB779_08895.
9) KDO2-lipid IVA <=> Lauroyl-KDO2-lipid IV(A). Dodecanoyl-[acyl-carrier protein] + KDO2-lipid IVA <=> Lauroyl-KDO2-lipid IV(A) + Acyl-carrier protein (R05146, EC 2.3.1.241). Catalysed by Kdo2-lipid IVA lauroyltransferase/acyltransferase: HB779_17650.
10) Lauroyl-KDO2-lipid IV(A) <=> KDO2-lipid A. Reaction R05075. No gene is listed for this step.

## Lysine biosynthesis, succinyl-DAP pathway, aspartate => lysine (module M00016, partly present)
1) L-Aspartate <=> 4-Phospho-L-aspartate. ATP + L-Aspartate <=> ADP + 4-Phospho-L-aspartate (R00480, EC 2.7.2.4). Catalysed by aspartate kinase: HB779_01510.
2) 4-Phospho-L-aspartate <=> L-Aspartate 4-semialdehyde. L-Aspartate 4-semialdehyde + Orthophosphate + NADP+ <=> 4-Phospho-L-aspartate + NADPH + H+ (R02291, EC 1.2.1.11). Catalysed by aspartate-semialdehyde dehydrogenase: HB779_04205.
3) L-Aspartate 4-semialdehyde <=> (2S,4S)-4-Hydroxy-2,3,4,5-tetrahydrodipicolinate. L-Aspartate 4-semialdehyde + Pyruvate <=> (2S,4S)-4-Hydroxy-2,3,4,5-tetrahydrodipicolinate + H2O (R10147, EC 4.3.3.7). Catalysed by 4-hydroxy-tetrahydrodipicolinate synthase: HB779_11515, HB779_20815, HB779_24375.
4) (2S,4S)-4-Hydroxy-2,3,4,5-tetrahydrodipicolinate <=> 2,3,4,5-Tetrahydrodipicolinate. 2,3,4,5-Tetrahydrodipicolinate + NAD+ + H2O <=> (2S,4S)-4-Hydroxy-2,3,4,5-tetrahydrodipicolinate + NADH + H+ (R04198, EC 1.17.1.8). Catalysed by 4-hydroxy-tetrahydrodipicolinate reductase: HB779_04790. Alternatively: 2,3,4,5-Tetrahydrodipicolinate + NADP+ + H2O <=> (2S,4S)-4-Hydroxy-2,3,4,5-tetrahydrodipicolinate + NADPH + H+ (R04199, EC 1.17.1.8). Catalysed by 4-hydroxy-tetrahydrodipicolinate reductase: HB779_04790.
5) 2,3,4,5-Tetrahydrodipicolinate <=> N-Succinyl-2-L-amino-6-oxoheptanedioate. Succinyl-CoA + 2,3,4,5-Tetrahydrodipicolinate + H2O <=> CoA + N-Succinyl-2-L-amino-6-oxoheptanedioate (R04365, EC 2.3.1.117). Catalysed by 2,3,4,5-tetrahydropyridine-2,6-dicarboxylate N-succinyltransferase: dapD (HB779_07220).
6) N-Succinyl-2-L-amino-6-oxoheptanedioate <=> N-Succinyl-LL-2,6-diaminoheptanedioate. N-Succinyl-LL-2,6-diaminoheptanedioate + 2-Oxoglutarate <=> N-Succinyl-2-L-amino-6-oxoheptanedioate + L-Glutamate (R04475, EC 2.6.1.17). Catalysed by acetylornithine/N-succinyldiaminopimelate aminotransferase: HB779_08045.
7) N-Succinyl-LL-2,6-diaminoheptanedioate <=> LL-2,6-Diaminoheptanedioate. N-Succinyl-LL-2,6-diaminoheptanedioate + H2O <=> Succinate + LL-2,6-Diaminoheptanedioate (R02734, EC 3.5.1.18). Catalysed by succinyl-diaminopimelate desuccinylase: dapE (HB779_07235), HB779_17670.
8) LL-2,6-Diaminoheptanedioate <=> meso-2,6-Diaminoheptanedioate (R02735, EC 5.1.1.7). Catalysed by diaminopimelate epimerase: HB779_03995.
9) meso-2,6-Diaminoheptanedioate <=> L-Lysine. Reaction R00451. No gene is listed for this step.

## Riboflavin biosynthesis, plants and bacteria, GTP => riboflavin/FMN/FAD (module M00125, partly present)
1) GTP <=> 2,5-Diamino-6-(5-phospho-D-ribosylamino)pyrimidin-4(3H)-one. GTP + 4 H2O <=> Formate + 2,5-Diamino-6-(5-phospho-D-ribosylamino)pyrimidin-4(3H)-one + 2 Orthophosphate (R00425, EC 3.5.4.25). Catalysed by 3,4-dihydroxy 2-butanone 4-phosphate synthase / GTP cyclohydrolase II: ribB (HB779_09975).
2) 2,5-Diamino-6-(5-phospho-D-ribosylamino)pyrimidin-4(3H)-one <=> 5-Amino-6-(5'-phosphoribosylamino)uracil. 2,5-Diamino-6-(5-phospho-D-ribosylamino)pyrimidin-4(3H)-one + H2O <=> 5-Amino-6-(5'-phosphoribosylamino)uracil + Ammonia (R03459, EC 3.5.4.26). Catalysed by diaminohydroxyphosphoribosylaminopyrimidine deaminase / 5-amino-6-(5-phosphoribosylamino)uracil reductase: ribD (HB779_12415).
3) 5-Amino-6-(5'-phosphoribosylamino)uracil <=> 5-Amino-6-(5'-phospho-D-ribitylamino)uracil. 5-Amino-6-(5'-phospho-D-ribitylamino)uracil + NADP+ <=> 5-Amino-6-(5'-phosphoribosylamino)uracil + NADPH + H+ (R03458, EC 1.1.1.193). Catalysed by diaminohydroxyphosphoribosylaminopyrimidine deaminase / 5-amino-6-(5-phosphoribosylamino)uracil reductase: ribD.
4) 5-Amino-6-(5'-phospho-D-ribitylamino)uracil <=> 5-Amino-6-(1-D-ribitylamino)uracil. Reaction R07280. No gene is listed for this step.
5) New starting compound: D-Ribulose 5-phosphate <=> L-3,4-Dihydroxybutan-2-one 4-phosphate. D-Ribulose 5-phosphate <=> L-3,4-Dihydroxybutan-2-one 4-phosphate + Formate (R07281, EC 4.1.99.12). Catalysed by 3,4-dihydroxy 2-butanone 4-phosphate synthase / GTP cyclohydrolase II: ribB.
6) 5-Amino-6-(1-D-ribitylamino)uracil + L-3,4-Dihydroxybutan-2-one 4-phosphate <=> 6,7-Dimethyl-8-(D-ribityl)lumazine. 5-Amino-6-(1-D-ribitylamino)uracil + L-3,4-Dihydroxybutan-2-one 4-phosphate <=> 6,7-Dimethyl-8-(D-ribityl)lumazine + 2 H2O + Orthophosphate (R04457, EC 2.5.1.78). Catalysed by 6,7-dimethyl-8-ribityllumazine synthase: HB779_07645, HB779_12425.
7) 6,7-Dimethyl-8-(D-ribityl)lumazine <=> Riboflavin. 2 6,7-Dimethyl-8-(D-ribityl)lumazine <=> Riboflavin + 5-Amino-6-(1-D-ribitylamino)uracil (R00066, EC 2.5.1.9). Catalysed by riboflavin synthase: HB779_12420.
8) Riboflavin <=> FMN. ATP + Riboflavin <=> ADP + FMN (R00549, EC 2.7.1.26). Catalysed by riboflavin kinase / FMN adenylyltransferase: HB779_08815.
9) FMN <=> FAD. ATP + FMN <=> Diphosphate + FAD (R00161, EC 2.7.7.2). Catalysed by riboflavin kinase / FMN adenylyltransferase: HB779_08815.

## Heme biosynthesis, plants and bacteria, glutamate => heme (module M00121, partly present)
1) L-Glutamate <=> L-Glutamyl-tRNA(Glu). tRNA(Glu) + L-Glutamate + ATP <=> L-Glutamyl-tRNA(Glu) + Diphosphate + AMP (R05578, EC 6.1.1.17). Catalysed by glutamyl-tRNA synthetase: HB779_13370, HB779_17000.
2) L-Glutamyl-tRNA(Glu) <=> (S)-4-Amino-5-oxopentanoate. Reaction R04109. No gene is listed for this step.
3) (S)-4-Amino-5-oxopentanoate <=> 5-Aminolevulinate. Reaction R02272. No gene is listed for this step.
4) 5-Aminolevulinate <=> Porphobilinogen. 2 5-Aminolevulinate <=> Porphobilinogen + 2 H2O (R00036, EC 4.2.1.24). Catalysed by porphobilinogen synthase: hemB (HB779_12380).
5) Porphobilinogen <=> Hydroxymethylbilane. 4 Porphobilinogen + H2O <=> Hydroxymethylbilane + 4 Ammonia (R00084, EC 2.5.1.61). Catalysed by hydroxymethylbilane synthase: hemC (HB779_03705).
6) Hydroxymethylbilane <=> Uroporphyrinogen III. Hydroxymethylbilane <=> Uroporphyrinogen III + H2O (R03165, EC 4.2.1.75). Catalysed by uroporphyrinogen-III synthase: HB779_03700.
7) Uroporphyrinogen III <=> Coproporphyrinogen III. Uroporphyrinogen III <=> Coproporphyrinogen III + 4 CO2 (R03197, EC 4.1.1.37). Catalysed by uroporphyrinogen decarboxylase: HB779_04310.
8) Coproporphyrinogen III <=> Protoporphyrinogen IX. Coproporphyrinogen III + Oxygen <=> Protoporphyrinogen IX + 2 CO2 + 2 H2O (R03220, EC 1.3.3.3). Catalysed by coproporphyrinogen III oxidase: hemF (HB779_19430).
9) Protoporphyrinogen IX <=> Protoporphyrin. Protoporphyrinogen IX + 3 Acceptor <=> Protoporphyrin + 3 Reduced acceptor (R12605, EC 1.3.99.-). Catalysed by protoporphyrinogen IX oxidase: hemJ (HB779_04305).
10) Protoporphyrin <=> Heme. Protoporphyrin + Fe2+ <=> Heme + 2 H+ (R00310, EC 4.98.1.1). Catalysed by protoporphyrin/coproporphyrin ferrochelatase: HB779_20265.

## Cobalamin biosynthesis, cobyrinate a,c-diamide => cobalamin (module M00122, partly present)
1) Cob(II)yrinate a,c diamide <=> Adenosyl cobyrinate a,c diamide. 2 ATP + 2 Cob(II)yrinate a,c diamide + [Reduced NADPH---hemoprotein reductase] <=> 2 Triphosphate + 2 Adenosyl cobyrinate a,c diamide + [Oxidized NADPH---hemoprotein reductase] (R12184, EC 2.5.1.17). Catalysed by cob(I)alamin adenosyltransferase: HB779_01675; cob(I)alamin adenosyltransferase: cobO (HB779_17750).
2) Adenosyl cobyrinate a,c diamide <=> Adenosyl cobyrinate hexaamide. Adenosyl cobyrinate a,c diamide + 4 L-Glutamine + 4 ATP + 4 H2O <=> Adenosyl cobyrinate hexaamide + 4 L-Glutamate + 4 Orthophosphate + 4 ADP (R05225, EC 6.3.5.10). Catalysed by adenosylcobyric acid synthase: HB779_17770.
3) Adenosyl cobyrinate hexaamide <=> Adenosyl cobinamide. ATP + Adenosyl cobyrinate hexaamide + (R)-1-Aminopropan-2-ol <=> ADP + Orthophosphate + Adenosyl cobinamide (R07302, EC 6.3.1.10). Catalysed by adenosylcobinamide-phosphate synthase: HB779_17695.
4) Adenosyl cobinamide <=> Adenosyl cobinamide phosphate. Adenosyl cobinamide + ATP <=> Adenosyl cobinamide phosphate + ADP (R05221, EC 2.7.1.156). Catalysed by adenosylcobinamide kinase / adenosylcobinamide-phosphate guanylyltransferase: cobU (HB779_17765). Alternatively: Adenosyl cobinamide + GTP <=> Adenosyl cobinamide phosphate + GDP (R06558, EC 2.7.1.156). Catalysed by adenosylcobinamide kinase / adenosylcobinamide-phosphate guanylyltransferase: cobU.
Alternative to steps 3-4: Adenosyl cobyrinate hexaamide <=> Adenosyl cobinamide phosphate. Adenosyl cobyrinate hexaamide + D-1-Aminopropan-2-ol O-phosphate + ATP <=> Adenosyl cobinamide phosphate + ADP + Orthophosphate (R06529, EC 6.3.1.10). Catalysed by adenosylcobinamide-phosphate synthase: HB779_17695.
